Pathway: Butanoate metabolism - Diaphorobacter sp. LI3
KEGG pathway dil00650
Organism: Diaphorobacter sp. LI3
The steps and any description are KEGG's general ones. This genome's genes are matched to them by orthology.
Only part of this genome's gene assignments is listed here.
Class: Metabolism > Carbohydrate metabolism

Reactions:
Poly-beta-hydroxybutyrate <=> (R)-3-((R)-3-Hydroxybutanoyloxy)butanoate. Poly-beta-hydroxybutyrate + H2O <=> Poly[(R)-3-hydroxybutanoate]x + (R)-3-((R)-3-Hydroxybutanoyloxy)butanoate (R05118, EC 3.1.1.75). Catalysed by poly(3-hydroxybutyrate) depolymerase: phaZ (MRB47_11340).
